4-amino-2-methyl-5-diphosphomethylpyrimidine biosynthesis II in an organism or community that the file does not name
Subsystem of output_orthofinder_from_sf301 (PaulineGHG/aucomana), a genome-scale metabolic model of an organism or community that the file does not name. It holds 5 reactions and 5 genes.

1. pyridoxal/pyridoxine/pyridoxamine kinase
   ATP + pyridoxine => H+ + ADP + pyridoxine 5'-phosphate  (cytosol)
   Genes: (EcHS_A1712) or (EcHS_A2553)

2. pyridoxinephosphate oxidase
   dioxygen + pyridoxine 5'-phosphate => hydrogen peroxide + pyridoxal 5'-phosphate  (cytosol)
   Genes: EcHS_A1714

3. amidophosphoribosyltransferase, PRPP amidotransferase
   5-phospho-β-D-ribosylamine + L-glutamate + diphosphate <=> 5-phospho-α-D-ribose 1-diphosphate + L-glutamine + H2O  (cytosol)
   Genes: EcHS_A2463

4. pyridoxal/pyridoxine/pyridoxamine kinase
   pyridoxal + ATP => pyridoxal 5'-phosphate + H+ + ADP  (cytosol)
   Genes: (EcHS_A1712) or (EcHS_A2553)

5. phosphomethylpyrimidine kinase
   4-amino-2-methyl-5-(phosphooxymethyl)pyrimidine + ATP => 4-amino-2-methyl-5-(diphosphooxymethyl)pyrimidine + ADP  (cytosol)
   Genes: EcHS_A2239